Aminoacyl-tRNA biosynthesis - Campylobacter jejuni subsp. jejuni ICDCCJ07001
KEGG pathway cjn00970
Organism: Campylobacter jejuni subsp. jejuni ICDCCJ07001 (Prokaryotes > Bacteria > Campylobacterota > Campylobacter)
The steps and any description are KEGG's general ones. This genome's genes are matched to them by orthology.
Class: Genetic Information Processing > Translation

## Reactions
  L-Tyrosine => L-Tyrosyl-tRNA(Tyr). ATP + L-Tyrosine + tRNA(Tyr) <=> AMP + Diphosphate + L-Tyrosyl-tRNA(Tyr) (R02918, EC 6.1.1.1). Catalysed by tyrosyl-tRNA synthetase: ICDCCJ07001_1218.
  L-Alanine => L-Alanyl-tRNA. ATP + L-Alanine + tRNA(Ala) <=> AMP + Diphosphate + L-Alanyl-tRNA (R03038, EC 6.1.1.7). Catalysed by alanyl-tRNA synthetase: ICDCCJ07001_457.
  L-Arginine => L-Arginyl-tRNA(Arg). ATP + L-Arginine + tRNA(Arg) <=> AMP + Diphosphate + L-Arginyl-tRNA(Arg) (R03646, EC 6.1.1.19). Catalysed by arginyl-tRNA synthetase: ICDCCJ07001_1127.
  L-Asparaginyl-tRNA(Asn) => L-Aspartyl-tRNA(Asn). L-Asparaginyl-tRNA(Asn) + L-Glutamate + Orthophosphate + ADP <=> L-Aspartyl-tRNA(Asn) + L-Glutamine + ATP + H2O (R04212, EC 6.3.5.6). Catalysed by aspartyl-tRNA(Asn)/glutamyl-tRNA(Gln) amidotransferase subunit A: ICDCCJ07001_1022; aspartyl-tRNA(Asn)/glutamyl-tRNA(Gln) amidotransferase subunit B: ICDCCJ07001_1148.
  L-Cysteine => L-Cysteinyl-tRNA(Cys). ATP + L-Cysteine + tRNA(Cys) <=> AMP + Diphosphate + L-Cysteinyl-tRNA(Cys) (R03650, EC 6.1.1.16). Catalysed by cysteinyl-tRNA synthetase: ICDCCJ07001_774.
  L-Glutamate => L-Glutamyl-tRNA(Gln). ATP + L-Glutamate + tRNA(Gln) <=> AMP + Diphosphate + L-Glutamyl-tRNA(Gln) (R03651, EC 6.1.1.24). Catalysed by nondiscriminating glutamyl-tRNA synthetase: ICDCCJ07001_810.
  Glutaminyl-tRNA => L-Glutamyl-tRNA(Gln). Glutaminyl-tRNA + L-Glutamate + Orthophosphate + ADP <=> L-Glutamyl-tRNA(Gln) + L-Glutamine + ATP + H2O (R03905, EC 6.3.5.7). Catalysed by aspartyl-tRNA(Asn)/glutamyl-tRNA(Gln) amidotransferase subunit A: ICDCCJ07001_1022; aspartyl-tRNA(Asn)/glutamyl-tRNA(Gln) amidotransferase subunit B: ICDCCJ07001_1148.
  Glycine => Glycyl-tRNA(Gly). ATP + Glycine + tRNA(Gly) <=> AMP + Diphosphate + Glycyl-tRNA(Gly) (R03654, EC 6.1.1.14). Catalysed by glycyl-tRNA synthetase alpha chain: ICDCCJ07001_640; glycyl-tRNA synthetase beta chain: ICDCCJ07001_1182.
  L-Histidine => L-Histidyl-tRNA(His). ATP + L-Histidine + tRNA(His) <=> AMP + Diphosphate + L-Histidyl-tRNA(His) (R03655, EC 6.1.1.21). Catalysed by histidyl-tRNA synthetase: ICDCCJ07001_737.
  L-Isoleucine => L-Isoleucyl-tRNA(Ile). ATP + L-Isoleucine + tRNA(Ile) <=> AMP + Diphosphate + L-Isoleucyl-tRNA(Ile) (R03656, EC 6.1.1.5). Catalysed by isoleucyl-tRNA synthetase: ICDCCJ07001_1023.
  L-Lysine => L-Lysyl-tRNA. ATP + L-Lysine + tRNA(Lys) <=> AMP + Diphosphate + L-Lysyl-tRNA (R03658, EC 6.1.1.6). Catalysed by lysyl-tRNA synthetase, class II: ICDCCJ07001_365.
  L-Methionine => L-Methionyl-tRNA. ATP + L-Methionine + tRNA(Met) <=> AMP + Diphosphate + L-Methionyl-tRNA (R03659, EC 6.1.1.10). Catalysed by methionyl-tRNA synthetase: ICDCCJ07001_807.
  L-Methionyl-tRNA + 10-Formyltetrahydrofolate <=> Tetrahydrofolate + N-Formylmethionyl-tRNA (R03940, EC 2.1.2.9). Catalysed by methionyl-tRNA formyltransferase: ICDCCJ07001_91, ICDCCJ07001_1253.
  L-Phenylalanine => L-Phenylalanyl-tRNA(Phe). ATP + L-Phenylalanine + tRNA(Phe) <=> AMP + Diphosphate + L-Phenylalanyl-tRNA(Phe) (R03660, EC 6.1.1.20). Catalysed by phenylalanyl-tRNA synthetase alpha chain: ICDCCJ07001_853; phenylalanyl-tRNA synthetase beta chain: ICDCCJ07001_852.
  L-Proline => L-Prolyl-tRNA(Pro). ATP + L-Proline + tRNA(Pro) <=> AMP + Diphosphate + L-Prolyl-tRNA(Pro) (R03661, EC 6.1.1.15). Catalysed by prolyl-tRNA synthetase: ICDCCJ07001_489.
  L-Serine => L-Seryl-tRNA(Ser). ATP + L-Serine + tRNA(Ser) <=> AMP + Diphosphate + L-Seryl-tRNA(Ser) (R03662, EC 6.1.1.11). Catalysed by seryl-tRNA synthetase: ICDCCJ07001_356.
  L-Threonine => L-Threonyl-tRNA(Thr). ATP + L-Threonine + tRNA(Thr) <=> AMP + Diphosphate + L-Threonyl-tRNA(Thr) (R03663, EC 6.1.1.3). Catalysed by threonyl-tRNA synthetase: ICDCCJ07001_201.
  L-Tryptophan => L-Tryptophanyl-tRNA(Trp). ATP + L-Tryptophan + tRNA(Trp) <=> AMP + Diphosphate + L-Tryptophanyl-tRNA(Trp) (R03664, EC 6.1.1.2). Catalysed by tryptophanyl-tRNA synthetase: ICDCCJ07001_355.
  L-Valine => L-Valyl-tRNA(Val). ATP + L-Valine + tRNA(Val) <=> AMP + Diphosphate + L-Valyl-tRNA(Val) (R03665, EC 6.1.1.9). Catalysed by valyl-tRNA synthetase: ICDCCJ07001_747.
  L-Aspartate => L-Aspartyl-tRNA(Asp). tRNA(Asp) + L-Aspartate + ATP <=> L-Aspartyl-tRNA(Asp) + Diphosphate + AMP (R05577, EC 6.1.1.12). Catalysed by aspartyl-tRNA synthetase: ICDCCJ07001_586.
  L-Glutamate => L-Glutamyl-tRNA(Glu). tRNA(Glu) + L-Glutamate + ATP <=> L-Glutamyl-tRNA(Glu) + Diphosphate + AMP (R05578, EC 6.1.1.17, 6.1.1.24). Catalysed by glutamyl-tRNA synthetase: ICDCCJ07001_1236; nondiscriminating glutamyl-tRNA synthetase: ICDCCJ07001_810.
  L-Serine => L-Seryl-tRNA(Sec). ATP + L-Serine + tRNA(Sec) <=> AMP + Diphosphate + L-Seryl-tRNA(Sec) (R08218, EC 6.1.1.11). Catalysed by seryl-tRNA synthetase: ICDCCJ07001_356.
  L-Seryl-tRNA(Sec) => L-Selenocysteinyl-tRNA(Sec). L-Seryl-tRNA(Sec) + Selenophosphoric acid <=> L-Selenocysteinyl-tRNA(Sec) + Orthophosphate (R08219, EC 2.9.1.1). Catalysed by L-seryl-tRNA(Ser) seleniumtransferase: ICDCCJ07001_1315.

## Other genes on the map
  ICDCCJ07001_1618: tRNA-Ala [K14218]
  ICDCCJ07001_27: tRNA-Ala [K14218]
  ICDCCJ07001_716: tRNA-Ala [K14218]
  ICDCCJ07001_394: tRNA-Ala [K14218]
  ICDCCJ07001_446: tRNA-Arg [K14219]
  ICDCCJ07001_971: tRNA-Arg [K14219]
  ICDCCJ07001_1578: tRNA-Arg [K14219]
  ICDCCJ07001_1579: tRNA-Arg [K14219]
  ICDCCJ07001_1173: tRNA-Asn [K14220]
  ICDCCJ07001_899: tRNA-Asp [K14221]
  ICDCCJ07001_903: tRNA-Asp [K14221]
  ICDCCJ07001_1535: tRNA-Cys [K14222]
  ICDCCJ07001_519: tRNA-Gln [K14223]
  ICDCCJ07001_164: tRNA-Glu [K14224]
  ICDCCJ07001_901: tRNA-Arg [K14224]
  ICDCCJ07001_432: tRNA-Gly [K14225]
  ICDCCJ07001_1533: tRNA-Gly [K14225]
  ICDCCJ07001_840: tRNA-Gly [K14225]
  ICDCCJ07001_1580: tRNA-His [K14226]
  ICDCCJ07001_28: tRNA-Ile [K14227]
  ICDCCJ07001_717: tRNA-Ile [K14227]
  ICDCCJ07001_395: tRNA-Ile [K14227]
  ICDCCJ07001_839: tRNA-Leu [K14228]
  ICDCCJ07001_1534: tRNA-Leu [K14228]
  ICDCCJ07001_889: tRNA-Leu [K14228]
  ICDCCJ07001_1577: tRNA-Leu [K14228]
  ICDCCJ07001_902: tRNA-Lys [K14229]
  ICDCCJ07001_905: tRNA-Lys [K14229]
  ICDCCJ07001_518: tRNA-Met [K14230]
  ICDCCJ07001_1616: tRNA-Met [K14230]
  ICDCCJ07001_1229: tRNA-Met [K14230]
  ICDCCJ07001_1230: tRNA-Phe [K14231]
  ICDCCJ07001_1581: tRNA-Pro [K14232]
  ICDCCJ07001_1289: tRNA-Ser [K14233]
  ICDCCJ07001_1617: tRNA-Ser [K14233]
  ICDCCJ07001_1536: tRNA-Ser [K14233]
  ICDCCJ07001_433: tRNA-Thr [K14234]
  ICDCCJ07001_430: tRNA-Thr [K14234]
  ICDCCJ07001_435: tRNA-Trp [K14235]
  ICDCCJ07001_431: tRNA-Tyr [K14236]
  ICDCCJ07001_1619: tRNA-Val [K14237]
  ICDCCJ07001_900: tRNA-Val [K14237]
  ICDCCJ07001_904: tRNA-Val [K14237]
  ICDCCJ07001_1426: tRNA-Sec [K14238]
